One subsystem of AGORA2 Enterococcus faecalis B1327, a genome-scale metabolic model of Enterococcus faecalis B1327, version 2.01: 4 reactions and 6 genes.

1. Citrate Lyase, EC 4.1.3.6
   Citrate -> Acetate + Oxaloacetate  (cytosol)
   Genes: QAI_RS18760 or QAI_RS18755 or QAI_RS18765

2. Malate Dehydrogenase, EC 1.1.1.299, 1.1.1.37
   L-malate + NAD+ <-> H+ + NADH + Oxaloacetate  (cytosol)
   Genes: 1151210.3.3082_38.peg or 1151210.3.366_38.peg

3. fumarate reductase, EC 1.3.99.1
   Fumarate + Ubiquinol-8 -> Ubiquinone-8 + Succinate  (cytosol)

4. succinate dehydrogenase, EC 1.3.5.2
   FAD + Succinate <-> FADH2 + Fumarate  (cytosol)
   Genes: QAI_RS14795

Subsystem: Citric acid cycle